One subsystem of ArabidopsisJuvenileLeafModel (emilpaulitz/PCM), a genome-scale metabolic model of Arabidopsis thaliana: 3 reactions and 4 genes.

1. Thiosulfate sulfurtransferase, EC 2.8.1.1
   thiosulfate + hydrogen cyanide ⇌ sulfite + thiocyanate  (plastid)
   Genes: STR18 [AT5G66170] or STR16 [AT5G66040] or RDH2 [AT1G16460] or MST1 [AT1G79230]

2. Thiosulfate sulfurtransferase, EC 2.8.1.1
   hydrogen cyanide + thiosulfate ⇌ thiocyanate + sulfite  (mitochondrion)
   Genes: STR18 [AT5G66170] or STR16 [AT5G66040] or RDH2 [AT1G16460] or MST1 [AT1G79230]

3. Thiosulfate sulfurtransferase, EC 2.8.1.1
   thiosulfate + hydrogen cyanide ⇌ thiocyanate + sulfite  (cytoplasm)
   Genes: STR18 [AT5G66170] or STR16 [AT5G66040] or RDH2 [AT1G16460] or MST1 [AT1G79230]

Subsystem: Thiosulfate disproportionation (rhodanese)